De Novo Triacylglycerol Biosynthesis TG(18:2(9Z,12Z)/22:5(4Z,7Z,10Z,13Z,16Z)/22:6(4Z,7Z,10Z,13Z,16Z,19Z)) (SMP0075598, PW076614)

Organism: Bos taurus
Category: Metabolic

Reactions:
1. NADH + Dihydroxyacetone phosphate + Hydrogen Ion => NAD + Glycerol 3-phosphate; catalysed by Glycerol-3-phosphate dehydrogenase [NAD(+)], cytoplasmic (GPD1)
2. Linoleoyl-CoA + Glycerol 3-phosphate => Coenzyme A + LPA(18:2(9Z,12Z)/0:0); catalysed by Dihydroxyacetone phosphate acyltransferase (GNPAT)
3. Transport: LPA(18:2(9Z,12Z)/0:0) [Mitochondrial Outer Membrane] => LPA(18:2(9Z,12Z)/0:0) [Endoplasmic Reticulum Membrane]
4. Osbondoyl-CoA + LPA(18:2(9Z,12Z)/0:0) => Coenzyme A + PA(18:2(9Z,12Z)/22:5(4Z,7Z,10Z,13Z,16Z)); catalysed by 1-acyl-sn-glycerol-3-phosphate acyltransferase alpha (AGPAT1)
5. Water + PA(18:2(9Z,12Z)/22:5(4Z,7Z,10Z,13Z,16Z)) => DG(18:2(9Z,12Z)/22:5(4Z,7Z,10Z,13Z,16Z)/0:0) + Phosphate; catalysed by Lipin 1 (LPIN1)
6. Docosahexaenoyl-CoA + DG(18:2(9Z,12Z)/22:5(4Z,7Z,10Z,13Z,16Z)/0:0) => Coenzyme A + TG(18:2(9Z,12Z)/22:5(4Z,7Z,10Z,13Z,16Z)/22:6(4Z,7Z,10Z,13Z,16Z,19Z)); catalysed by Diacylglycerol O-acyltransferase 1 (DGAT1)

Linked pathways:
Glycolysis via Dihydroxyacetone phosphate

Proteins:
Glycerol-3-phosphate dehydrogenase [NAD(+)], cytoplasmic (GPD1, Q5EA88); Dihydroxyacetone phosphate acyltransferase (GNPAT, A4IF87); Lipin 1 (LPIN1, E1BPE8); Diacylglycerol O-acyltransferase 1 (DGAT1, Q8MK44); 1-acyl-sn-glycerol-3-phosphate acyltransferase alpha (AGPAT1, Q95JH2)

Metabolites:
Coenzyme A; DG(18:2(9Z,12Z)/22:5(4Z,7Z,10Z,13Z,16Z)/0:0); Dihydroxyacetone phosphate; Docosahexaenoyl-CoA; Glycerol 3-phosphate; Hydrogen Ion; LPA(18:2(9Z,12Z)/0:0); Linoleoyl-CoA; NAD; NADH; Osbondoyl-CoA; PA(18:2(9Z,12Z)/22:5(4Z,7Z,10Z,13Z,16Z)); Phosphate; TG(18:2(9Z,12Z)/22:5(4Z,7Z,10Z,13Z,16Z)/22:6(4Z,7Z,10Z,13Z,16Z,19Z)); Water

Summary:
A triglyceride (TG, triacylglycerol, TAG, or triacylglyceride) is an ester derived from glycerol and three fatty acids. Triglycerides are the main constituents of body fat in humans and other animals, as well as vegetable fat. They are also present in the blood to enable the bidirectional transference of adipose fat and blood glucose from the liver, and are a major component of human skin oils (Wikipedia). De novo biosynthesis of triglycerides is also known as the phosphatidic acid pathway, and it is mainly associated with the liver and adipose tissue. All membrane-localized enzymes are coloured dark green in the image. First, dihydroxyacetone phosphate (or glycerone phosphate) from glycolysis is used by the cytosolic enzyme glycerol-3-phosphate dehydrogenase [NAD(+)] to synthesize sn-glycerol 3-phosphate. Second, the mitochondrial outer membrane enzyme glycerol-3-phosphate acyltransferase esterifies an acyl-group to the sn-1 position of sn-glycerol 3-phosphate to form 1-acyl-sn-glycerol 3-phosphate (lysophosphatidic acid or LPA). The next three steps are localized to the endoplasmic reticulum membrane. The enzyme 1-acyl-sn-glycerol-3-phosphate acyltransferase converts LPA into phosphatidic acid (1,2-diacyl-sn-glycerol 3-phosphate) by esterifying an acyl-group to the sn-2 position of the glycerol backbone. Next, magnesium-dependent phosphatidate phosphatase catalyzes the conversion of phosphatidic acid into diacylglycerol. Last, the enzyme diacylglycerol O-acyltransferase synthesizes triacylglycerol from diacylglycerol and a fatty acyl-CoA.